Exchange/demand reaction in Streptococcus agalactiae MRI Z1 218
Subsystem of AGORA2 Streptococcus agalactiae MRI Z1 218, a genome-scale metabolic model of Streptococcus agalactiae MRI Z1 218, version 2.01. It holds 477 reactions and 122 genes.

1. Demand for ATP, Cytosolic
   ATP + H2O -> ADP + H+ + phosphate  (cytosol)

2. DNA replication
   -> DNA replication  (cytosol)
   Genes: (SAG0166_RS0103560 or dnaA [WP_000138202.1]) and SAG0166_RS0109035 and (WP_017649759.1 or SAG0166_RS0105590 or WP_000734875.1 or WP_000838178.1) and (WP_017649731.1 or SAG0166_RS0102800 or gyrB [WP_000134196.1]) and (SAG0166_RS0109895 or WP_000246611.1) and SAG0166_RS0105055 and SAG0166_RS0108070 and SAG0166_RS0108725 and (SAG0166_RS0101360 or WP_001152975.1) and unknown gene and SAG0166_RS0100730 and SAG0166_RS0109240 and SAG0166_RS0103565 and (SAG0166_RS0100605 or WP_000221690.1) and (QOR44_RS07790 [WP_000351869.1] or SAG0166_RS0100610) and SAG0166_RS0101170 and SAG0166_RS0105060 and (SAG0166_RS0106630 or SAG0166_RS0101455) and SAG0166_RS0106890 and SAG0166_RS0107090 and unknown gene and SAG0166_RS0100510 and SAG0166_RS0100245

3. Protein biosynthesis
   -> Protein biosynthesis  (cytosol)
   Genes: SAG0166_RS0105885 and SAG0166_RS0110450 and SAG0166_RS0110505 and SAG0166_RS0110495 and SAG0166_RS0100955 and (SAG0166_RS0107085 or fmt [WP_000163893.1]) and SAG0166_RS0108175 and SAG0166_RS0110420 and SAG0166_RS0103730 and SAG0166_RS0102235 and SAG0166_RS0110460 and SAG0166_RS0102210 and SAG0166_RS0104335 and SAG0166_RS0104150 and SAG0166_RS0103350 and SAG0166_RS0103505 and SAG0166_RS0103085 and SAG0166_RS0108660 and unknown gene and SAG0166_RS0100440 and SAG0166_RS0107315 and SAG0166_RS0103805 and SAG0166_RS0100150 and SAG0166_RS0110540 and SAG0166_RS0110515 and SAG0166_RS0110425 and SAG0166_RS0110500 and SAG0166_RS0101175 and SAG0166_RS0110470 and SAG0166_RS0105875 and SAG0166_RS0108855 and SAG0166_RS0103090 and SAG0166_RS0105810 and SAG0166_RS0106220 and SAG0166_RS0110430 and SAG0166_RS0108250 and SAG0166_RS0101575 and SAG0166_RS0105815 and SAG0166_RS0100945 and SAG0166_RS0108220 and SAG0166_RS0103620 and unknown gene and SAG0166_RS0104035 and SAG0166_RS0103055 and SAG0166_RS0110435 and SAG0166_RS0101995 and SAG0166_RS0104030 and SAG0166_RS0105580 and SAG0166_RS0110510 and SAG0166_RS0103080 and SAG0166_RS0110455 and SAG0166_RS0110475 and SAG0166_RS0102265 and SAG0166_RS0103075 and SAG0166_RS0107305 and SAG0166_RS0109145 and SAG0166_RS0107775 and SAG0166_RS0110555 and SAG0166_RS0100140 and SAG0166_RS0103365 and SAG0166_RS0110485 and SAG0166_RS0101410 and SAG0166_RS0106215 and SAG0166_RS0107975 and SAG0166_RS0110465 and SAG0166_RS0102505 and SAG0166_RS0102260 and SAG0166_RS0110520 and SAG0166_RS0105165 and SAG0166_RS0101165 and SAG0166_RS0110480 and SAG0166_RS0105935 and (SAG0166_RS0103955 or SAG0166_RS0110490) and SAG0166_RS0110440 and SAG0166_RS0100950 and SAG0166_RS0110445 and SAG0166_RS0110545

4. RNA transcription
   -> RNA transcription  (cytosol)
   Genes: SAG0166_RS0108705 and SAG0166_RS0105965 and SAG0166_RS0108720 and SAG0166_RS0106030 and SAG0166_RS0108700 and unknown genes and SAG0166_RS0102620 and (SAG0166_RS0102770 or WP_000754611.1) and SAG0166_RS0110550 and SAG0166_RS0102005 and SAG0166_RS0102010 and (SAG0166_RS0105595 or rpoD [WP_000818341.1])

Boundary reactions, cytosol, leaves the system: 5-deoxyribose; 5-Methylthio-D-ribose; Hydroquinone; Sodium; Biotin; 5-Deoxyadenosine; teichuronic acid (GlcA + GalNac, 45 repeating unit).

Boundary reactions, cytosol, both ways: 4,5-dihydroxy-2,3-pentanedione; Produced biomass; Peptidoglycan polymer (n-1 subunits); Sulfur.

Boundary reactions, extracellular space, both ways: 1-hydroxy S-ibuprofen; 1-hydroxy S-ibuprofen-glucuronide; 1-OH-midazolam-glucuronide; 1-OH-midazolam; meso-2,6-Diaminoheptanedioate; 2-hydroxy-atorvastatin-acid / ortho-hydroxy-atorvastatin acid; 2-hydroxy-atorvastatin-acyl-glucuronide; 2-hydroxy-atorvastatin-lactone / ortho-hydroxy-atorvastatin lactone; 2-hydroxy-atorvastatin-lactone-glucuronide; 2-hydroxy-S-ibuprofen; 2-hydroxy S-ibuprofen-glucuronide; 2-Hydroxycarbamazepine; 2-Hydroxy Carbamazepine Glucuronide; 2-Hydroxymetronidazole; 2-Hydroxymetronidazole Glucuronide; 3-hydroxy S-ibuprofen; 3-hydroxy S-ibuprofen-glucuronide; 3-methoxy-acetaminophen; 3-Hydroxycarbamazepine; 3-Hydroxy Carbamazepine Glucuronide; 3-Hydroxydesloratadine; 3-Hydroxydesloratadine Glucuronide; 3-Hydroxy N-Desethylamiodarone (3-Hydroxy_MDEA) (M8); 3-Hydroxy N-Desethylamiodarone Glucuronide (3-Hydroxy_MDEA_Glc) (M15); 3-Hydroxymorphinan; 3-Hydroxymorphinan O-Glucuronide; 4-Amino-5-hydroxymethyl-2-methylpyrimidine; 4-Dehydroxytempol; 4-Dehydroxytempol 1-O-Glucuronide; 4-OH-midazolam-glucuronide; 4-Hydroxydiclofenac; 4-Hydroxydiclofenac Glucuronide; 4-Hydroxybenzyl Ketoprofen; 4-Hydroxybenzyl Ketoprofen Glucuronide; 4-Hydroxy Levamisole (M1); 4-Hydroxy Levamisole Glucuronide; 4-Hydroxymethamphetamine; 4-Hydroxymethamphetamine Glucuronide; 4-Hydroxypropanolol; 4-Hydroxypropranolol Glucuronide; 4-Hydroxytriazolam; 4-Hydroxy Triazolam Glucuronide; 4-Hydroxyvoriconazole; 4-Hydroxyvoriconazole Glucuronide; 4-OH-midazolam; 5-Hydroxy-Sulfapyridine; 5-Hydroxy-Sulfapyridine-O-Glucuronide; 5-hydroxy-fluvastatin; 5-hydroxy-fluvastatin-glucuronide; 6-beta-OH-gliclazide; 6-beta-OH-gliclazide-glucuronide; 6-hydroxy-fluvastatin; 6-hydroxy-fluvastatin-glucuronide; 7-Aminoclonazepam; 7-beta-OH-gliclazide; 7-beta-OH-gliclazide-glucuronide; 7-hydroxy-Efavirenz; 7-hydroxy-Efavirenz Glucuronide; 8,14-Dihydroxyefavirenz; 8,14-Dihydroxyefavirenz Glucuronide; 8-hydroxy-Efavirenz; 8-hydroxy-Efavirenz Glucuronide; chenodeoxycholate; N-Hydroxylated Phenacetin; N-Hydroxylated Phenacetin Glucuronide; R-6-Hydroxywarfarin; R-6-Hydroxywarfarin Glucuronate; R-7-Hydroxywarfarin; R-7-Hydroxy Warfarin Glucuronate; R-8-Hydroxywarfarin; R-8-Hydroxywarfarin Glucuronate; S-4-Hydroxywarfarin; S-4-Hydroxywarfarin Glucuronate; S-6-Hydroxywarfarin; S-6-Hydroxywarfarin Glucuronate; Acetate; Acetyl 4-Aminobenzoylglycine; Acetyl 4-Aminobenzoylglycine Glucuronide; Acetaldehyde; N-acetyl-D-glucosamine; acetaminophen/ paracetamol; Acetaminophen Glucuronide; Acetaminophen glucuronide; N-acetylneuraminate; (R)-Acetoin; Adenine; Adenosylcobalamin; L-alanine; L-alanyl-L-aspartate; L-alanyl-L-glutamine; L-alanyl-L-glutamate; L-alanylglycine; L-alanyl-L-histidine; L-alanyl-L-leucine; L-alanyl-L-threonine; 4-Hydroxyalprazolam; 4-Hydroxyalprazolam Glucuronide; Alpha-Hydroxyalprazolam; Alpha-Hydroxyalprazolam Glucuronide; Desmethylalfentanil (AM14); Desmethylalfentanil Glucuronide (AM14 Glucuronide); AM1c (cyclosporine); AM1c-glucuronide (cyclosporine); N-(4-Hydroxyphenyl)Propanamide (AM5); N-(4-Hydroxyphenyl)Propanamide Glucuronide (AM5 Glucuronide); Desmethylnoralfentanil (AM6); Desmethylnoralfentanil Glucuronide (AM6 Glucuronide); Amiodarone; Carboxylamiodarone (M12); Carboxylamiodarone Glucuronide (M19); Amiodarone Glucuronide (M16); 4-Aminobenzoylglycine; 4-Aminobenzoylglycine Glucuronide; Oxidation Product Of M3 M6; Amantadine M6 Glucuronide; 7-Amino Nitrozepam; L-arabinose; Arbutin; L-arginine; Arsenobetaine; L-asparagine; L-aspartate; atorvastatin-acid; atorvastatin-acyl-glucuronide / G2; atorvastatin-ether-glucuronide -G1; atorvastatin-lactone; atorvastatin-lactone-ether-glucuronide / G3; (Bis-(P-Hydroxyphenyl)-Pyridyl-2-Methane; Bis-(P-Hydroxy-Phenyl)-Pyridyl-2-Methane Glucuronide; BILR 355; BILR M10; BILR M12; BILR M14; BILR M15; BILR M16; BILR M7; Bosentan; Bosentan Glucuronide; Biotin; benzoate; Benzoic Acid Glucuronide; calcium(2+); S-carboxy ibuprofen; S-carboxy ibuprofen glucuronide; Carbamazepine; Carbamazepine Glucuronide; Cadmium; CD6168; CD6168 Glucuronide; cellobiose.

Boundary reactions, extracellular space, both ways: L-cysteinylglycine; Chloramphenicol; Chloramphenicol 3-Glucuronide; Choline; Cholate; Choline sulfate; Citrate; Chloride; Celecoxib; Carboxycelecoxib; Carboxycelecoxib Glucuronide; Celecoxib Glucuronide; Clopidogrel Carboxylic Acid; Clopidogrel Acyl-Beta-D-Glucuronide; Carbon dioxide; Co2+; L-Carnitine; cerivastatin-M1; cerivastatin-M23; crotonobetaine; Cu2+; cerivastatin-M1-glucuronide; cerivastatin-M23-glucuronide; L-cysteine; Clonazepam; Deaminated Amiodarone (M5); Deaminated Amiodarone Glucuronide (M14); Diclofenac; Diclofenac Acyl Glucuronide; deoxycholic acid; Di-N-Desethylamiodarone (DDEA); Di-N-Desethylamiodarone Glucuronide Conjugate (DDEA_Glc); Desmethylastemizole; Desmethylastemozole Glucuronide; Gemcitabine; 2,2-Difluorodeoxyuridine; glycochenodeoxycholate; 1,4-Dihydroxy-2-naphthoate; Diacetyl; Digoxin; Digoxin 16-Glucuronide; Deleobuvir; Deleobuvir Glucuronide; 5-O-Desmethyl Donepezil; 6-O-Desmethyldonepezil; Donepezil Metabolite M11; Donepezil Metabolite M12; Donepezil Metabolite M13; Donepezil Metabolite M14; Donepezil Metabolite M9; Etravarine Dihydroxylated (M4, M5, M6); Etravarine Dihydroxylated Glucuronide; Dihydroxyvoriconazole; Dihydroxyvoriconazole Glucuronide; 2-deoxy-D-ribose; Dextrorphan; Dextrorphan O-Glucuronide; Efavirenz; Efavirenz Glucuronide; Eltrombopag; Eltrombopag Glucuronide (M2); Eltrombopag M3 (Glucuronide Conjugate); Eltrombopag M4 (Glucuronide Conjugate); Estradiol c; Estriol c; Estrone cytosol; Ethanol; Ezetimibe; Ezetimibe Glucuronide; Fe2+; Fe3+; Ferrichrome; Formate; D-Fructose; fluvastatin; fluvstatin-glucuronide; des-isopropyl-dihydro-fluvastatin-tetranor; des-isopropyl-dihydro-fluvastatin-tetranor-glucuronide; D-Galactose; galactitol; D-Glucosamine; gamma-butyrobetaine; glycocholate; glucuronide-conjugate of 3-methoxy-acetaminophen; D-glucose; D-glucuronate; L-glutamine; Galantamine; Galantamine Glucuronide; L-glutamate; Glycine; Glycyl-L-asparagine; Glycyl-L-aspartate; glycine betaine; Glycerol; Glycerol 3-phosphate; Gly-Cys; Glycyl-L-glutamine; Glycyl-L-glutamate; Glycylleucine; Glycyl-L-methionine; Glycylphenylalanine; Glycylproline; Glycyl-L-tyrosine; Gemfibrozil; Gemfibrozil 1-O-Beta-Glucuronide; Gemfibrozil M1 (4-Ring Hydroxylated Metabolite); Gemfibrozil M2 (Benzyl Alcohol Metabolite); Gemfibrozil M3 (Benzoic Acid Metabolite); M3 Glucuronide; M2 Glucuronide; M1 Glucuronide; glucuronide-thiomethyl-acetaminophen conjugate; proton; Water; Hydrogen sulfide; L-histidine; Hesperetin; Hesperetin 3,7-Diglucuronide; Hesperetin 3-O-Glucuronide (Aglycone Of Hesperidin); Hesperetin 3-O-Sulfate; Hesperetin 3-O-Glucuronide 7-Sulfate; Hesperetin 7-O-Glucuronide (Aglycone Of Hesperidin); Hesperetin 7-O-Sulfate; Hesperetin 7-O-Glucuronide 3-Sulfate; ibuprofen-S; ibuprofen acyl glucuronide; L-isoleucine; Indomethacin; Indomethacin Glucuronide; Indinavir; Indanyl Glucuronide M1; Isosorbide 5-Mononitrate; Isosorbide 5-Mononitrate 2-Beta-D-Glucuronide; potassium; Ketoprofen (2-(3-Benzoylphenyl)Propionic Acid); Ketoprofen Glucuronide; D-lactate; L-lactate; Lactose; L-leucine; Losartan-E3174/ losartan-M6; Losartan; Losartan-N1-glucuronide; Losartan-M4 (glucuronide derivative); Losartan-N2-glucuronide / Losartan-M7; L-lysine; Maltose; Maltohexaose; maltotriose.

Boundary reactions, extracellular space, both ways: D-Mannose; mannotriose (beta-1,4); Midazolam; Midazolam Glucuronide; Midazolam-Glucuronide; D-Methionine; L-methionine; L-methionyl-L-alanine; L-methionine-R-sulfoxide; L-Methionine Sulfoxide; magnesium; Misonidazole; Misonidazole Glucuronide; Mn2+; D-Mannitol; Menaquinone 7; Menaquinone 8; Morphine; Morphine 3-Glucuronide; Morphine 6-Glucuronide; Metronidazole; Metronidazole Beta-D-Glucuronide; Sodium; Nicotinate; Nitrosochloramphenicol; Ammonium; Nisoldipine (M5); Nisoldipine (M5) Glucuronide; Norverapamil; Norverapamil Glucuronide; Nitrazepam, Benzalin, Neozepam; O2; O-Desmethylepigalantamine; O-Desmethylepigalantamine Glucuronide; O-Desmethylgalantamine; O-Desmethylgalantamine Glucuronide; Etravarine Monohydroxylated (M1, M2, M3); Etravarine Monohydroxylated Glucuronide (M7); P-Hydroxyphenobarbital; Phenobarbital O-Glucuronide; Ornithine; L-phenylalanine; Protoheme; p-hydroxyphenylpropionic acid; 3-(3-Hydroxyphenyl)Propionate Glucuronide; Phenacetin Glucuronide; hydrogenphosphate; (R)-Pantothenate; L-proline; Probenecid; Probenecid Acyl Beta-D-Glucuronide; Prontosil; Prontosil Glucuronide; Propranolol; Propranolol Glucuronide; Paroxetine Mi; Paroxetine Mii; Paroxetine Mii Glucuronide; Paroxetine Mi Glucuronide; Putrescine; pitavastatin; pitavastatin-glucuronide; pullulan (n=1200 repeat units, alpha-1,4 and alph-1,6 bounds); pravastatin; pravastatin glucuronide; Ubiquinone-8; R406; Lactam N-Glucuronide Of R406; R529; Glucuronide R529; Regorafenib; Repaglinide; Repaglinide Acyl-Beta-D-Glucuronide; D-ribose; Riboflavin; SKF 104557 (N-Despropyl Ropinirole); SKF 104557 Carbamyl Glucuronide; SKF 96990; SKF 96990 Glucuronide; Hydroxy Ropinirole; SKF 89124 Glucuronide; rosuvastatin; rosuvastatin-glucuronide; Salicin; Sb-611855 (Intermediate Of M3); Sb_Y (Intermediate Of M4); D-glucitol; SCH 488128; SCH 57871; SCH 57871 Glucuronide; L-serine; Nw 1689 (N-Dealkylated Safinamide); Nw 1689 Acyl Glucuronide; Sulfathiazole; Sulfathiazole Glucuronide; simvastatin-acyl-glucuronide; 2-Sulfamoylacetylphenol; 2-Sulfamoylacetylphenol Glucuronide; simvastatin dihydroxy acid form; SN-38; SN38 glucuronide; sulfate; Spermidine; Sulfinpyrazone; Sulfinpyrazone Glucuronide; Sulfinpyrazone Sulfone; Sulfinpyrazone Sulfone Glucuronide; Sitagliptin; Sitagliptin M3 (Ether Glucuronide Conjugate Of A Hydroxylated Derivative); Sitagliptin M4 (N-Carbomyl Glucuronide Conjugate); Succinate; Sucrose; N-(2-Methyl-3-Chlorophenyl)-Anthranilic Acid; Taurine; taurocholate; taurochenodeoxycholate; Taurodeoxycholic acid; Troglitazone; Troglitazone Glucuronide; Thiamin; L-threonine; thiomethyl-sulphoxide-conjugate-acetaminophen; Tolfenamic Acid; Tolfenamic Acid 1A; Tolfenamic Acid 1B; Tolfenamic Acid 1X; Tolfenamic Acid 2; Tolfenamic Acid 2A; Tolfenamic Acid 3; Tolfenamic Acid 4; N-(2-Hydroxymethyl-3-Chlorophenyl)-Anthranilic Acid; N-(2-Hydroxymethyl-3-Chloro-4-Hydroxyphenyl)-Anthranilic Acid; N-(2-Formyl-3-Chlorophenyl) Anthranilic Acid; N-(2-Methyl-3- Chloro-4-Hydroxyphenyl)-Anthranilic Acid; Tolfenamic Acid M4A; N-(2-Methyl-3-Chloro-5-Hydroxyphenyl)-Anthranilic Acid; Tolfenamic Acid M5A; Tolfenamic Acid M5B; N-(2-Carboxy-3-Chlorophenyl)-Anthranilic Acid; N-(2-Methyl-3-Chloro-4-Metoxyphenyl)-Anthranilic Acid; Telmisartan; Telmisartan Glucuronide; thiomethyl-conjugate-acetaminophen; Tolcapone; Tolcapone N-Acetyl Amino Metabolite; Tolcapone N-Acetyl Amino Glucuronide; Tolcapone Amine Derivative; Tolcapone Amine Glucuronide; Tolcapone 3-Beta-D-Glucuronide; Tempol 1-O-Glucuronide And 4-O-Glucoside.

Boundary reactions, extracellular space, both ways: Tempol 4-O-Glucoside; Tempol 4-O-Glucuronide; Tempol Hydroxylamine; Trehalose; L-tryptophan; thiomethyl-sulphoxide-acetaminophen-glucuronide; L-tyrosine; uracil; Urea; L-valine; Xanthine; Zinc.